Pathway: Nucleotide metabolism - Orbus sturtevantii
KEGG pathway osv01232
Organism: Orbus sturtevantii (Prokaryotes > Bacteria > other Gammaproteobacteria > Orbus)
The steps and any description are KEGG's general ones. This genome's genes are matched to them by orthology.
Only part of this genome's gene assignments is listed here.
Class: Pathway map

[Deoxyribonucleotide biosynthesis, ADP/GDP/CDP/UDP => dATP/dGTP/dCTP/dUTP (module M00053, complete in this genome)]
1) ADP => dADP. dADP + Thioredoxin disulfide + H2O <=> Thioredoxin + ADP (R02017, EC 1.17.4.1). Catalysed by ribonucleoside-diphosphate reductase alpha chain: nrdA (RHO12_06835); ribonucleoside-diphosphate reductase beta chain: nrdB (RHO12_06840).
2) dADP <=> dATP. ATP + dADP <=> ADP + dATP (R01137, EC 2.7.4.6). Catalysed by nucleoside-diphosphate kinase: ndk (RHO12_11110).
3) New starting compound: GDP => dGDP. dGDP + Thioredoxin disulfide + H2O <=> GDP + Thioredoxin (R02019, EC 1.17.4.1). Catalysed by ribonucleoside-diphosphate reductase alpha chain: nrdA; ribonucleoside-diphosphate reductase beta chain: nrdB.
4) dGDP <=> dGTP. ATP + dGDP <=> ADP + dGTP (R01857, EC 2.7.4.6). Catalysed by nucleoside-diphosphate kinase: ndk.
5) New starting compound: CDP => dCDP. dCDP + Thioredoxin disulfide + H2O <=> Thioredoxin + CDP (R02024, EC 1.17.4.1). Catalysed by ribonucleoside-diphosphate reductase alpha chain: nrdA; ribonucleoside-diphosphate reductase beta chain: nrdB.
6) dCDP <=> dCTP. ATP + dCDP <=> ADP + dCTP (R02326, EC 2.7.4.6). Catalysed by nucleoside-diphosphate kinase: ndk.
7) New starting compound: UDP <=> dUDP. dUDP + Thioredoxin disulfide + H2O <=> Thioredoxin + UDP (R02018, EC 1.17.4.1). Catalysed by ribonucleoside-diphosphate reductase alpha chain: nrdA; ribonucleoside-diphosphate reductase beta chain: nrdB.
8) dUDP <=> dUTP. ATP + dUDP <=> ADP + dUTP (R02331, EC 2.7.4.6). Catalysed by nucleoside-diphosphate kinase: ndk.

[Pyrimidine deoxyribonucleotide biosynthesis, UDP => dTTP (module M00938, complete in this genome)]
1) UDP <=> dUDP. Reaction R02018 (nrdA, nrdB), as in step 7 of module M00053.
2) dUDP <=> dUTP. Reaction R02331 (ndk), as in step 8 of module M00053.
3) dUTP => dUMP. dUTP + H2O <=> dUMP + Diphosphate (R02100, EC 3.6.1.23). Catalysed by dUTP diphosphatase: dut (RHO12_09140).
4) dUMP => dTMP. dUMP + 5,10-Methylenetetrahydrofolate <=> Dihydrofolate + dTMP (R02101, EC 2.1.1.45). Catalysed by thymidylate synthase: thyA (RHO12_10220).
5) dTMP => dTDP. ATP + dTMP <=> ADP + dTDP (R02094, EC 2.7.4.9). Catalysed by dTMP kinase: tmk (RHO12_05135).
6) dTDP <=> dTTP. ATP + dTDP <=> ADP + dTTP (R02093, EC 2.7.4.6). Catalysed by nucleoside-diphosphate kinase: ndk.

[Guanine ribonucleotide biosynthesis, IMP => GDP,GTP (module M00050, complete in this genome)]
1) IMP => Xanthosine 5'-phosphate. IMP + NAD+ + H2O <=> Xanthosine 5'-phosphate + NADH + H+ (R01130, EC 1.1.1.205). Catalysed by IMP dehydrogenase: guaB (RHO12_05235).
2) Xanthosine 5'-phosphate => GMP. ATP + Xanthosine 5'-phosphate + Ammonia <=> AMP + Diphosphate + GMP (R01230, EC 6.3.5.2). Catalysed by GMP synthase (glutamine-hydrolysing): guaA (RHO12_01320). Alternatively: ATP + Xanthosine 5'-phosphate + L-Glutamine + H2O <=> AMP + Diphosphate + GMP + L-Glutamate (R01231, EC 6.3.5.2). Catalysed by GMP synthase (glutamine-hydrolysing): guaA.
3) GMP <=> GDP. ATP + GMP <=> ADP + GDP (R00332, EC 2.7.4.8). Catalysed by guanylate kinase: gmk (RHO12_04795).
4) GDP <=> GTP. ATP + GDP <=> ADP + GTP (R00330, EC 2.7.4.6). Catalysed by nucleoside-diphosphate kinase: ndk.

[Adenine ribonucleotide biosynthesis, IMP => ADP,ATP (module M00049, complete in this genome)]
1) IMP => N6-(1,2-Dicarboxyethyl)-AMP. Reaction R01135.
2) N6-(1,2-Dicarboxyethyl)-AMP => AMP. N6-(1,2-Dicarboxyethyl)-AMP <=> Fumarate + AMP (R01083, EC 4.3.2.2). Catalysed by adenylosuccinate lyase: purB (RHO12_00160).
3) AMP <=> ADP. ATP + AMP <=> 2 ADP (R00127, EC 2.7.4.3). Catalysed by adenylate kinase: adk (RHO12_08965).
4) ADP <=> ATP. ATP + NDP <=> ADP + Nucleoside triphosphate (R00331, EC 2.7.4.6). Catalysed by nucleoside-diphosphate kinase: ndk.

[Adenine ribonucleotide degradation, AMP => Urate (module M00958, partly present)]
1) AMP => IMP. Reaction R00181.
2) IMP => Inosine. IMP + H2O <=> Inosine + Orthophosphate (R01126, EC 3.1.3.5). Catalysed by 5'-nucleotidase / UDP-sugar diphosphatase: ushA (RHO12_00630).
3) From the substrate of step 1: AMP => Adenosine. AMP + H2O <=> Adenosine + Orthophosphate (R00183, EC 3.1.3.5). Catalysed by 5'-nucleotidase / UDP-sugar diphosphatase: ushA.
4) Adenosine => Inosine. Adenosine + H2O <=> Inosine + Ammonia (R01560, EC 3.5.4.4). Catalysed by purine-nucleoside/S-methyl-5'-thioadenosine phosphorylase / adenosine deaminase: pgeF (RHO12_11400).
5) Inosine <=> Hypoxanthine. Inosine + Orthophosphate <=> Hypoxanthine + alpha-D-Ribose 1-phosphate (R01863, EC 2.4.2.1). Catalysed by purine-nucleoside phosphorylase: deoD (RHO12_00605); purine-nucleoside/S-methyl-5'-thioadenosine phosphorylase / adenosine deaminase: pgeF; purine/pyrimidine-nucleoside phosphorylase: ppnP (RHO12_09810).
6) Hypoxanthine => Xanthine. Reaction R01768 or R01769.
7) Xanthine => Urate. Reaction R02103 or R02107.

[Pyrimidine ribonucleotide biosynthesis, UMP => UDP/UTP,CDP/CTP (module M00052, partly present)]
1) UMP <=> UDP. ATP + UMP <=> ADP + UDP (R00158, EC 2.7.4.22). Catalysed by uridylate kinase: pyrH (RHO12_08325).
2) UDP <=> UTP. ATP + UDP <=> ADP + UTP (R00156, EC 2.7.4.6). Catalysed by nucleoside-diphosphate kinase: ndk.
3) UTP => CTP. Reaction R00571 or R00573.
4) CTP <=> CDP. ATP + CDP <=> ADP + CTP (R00570, EC 2.7.4.6). Catalysed by nucleoside-diphosphate kinase: ndk.

[Guanine ribonucleotide degradation, GMP => Urate (module M00959, partly present)]
1) GMP => Guanosine. GMP + H2O <=> Guanosine + Orthophosphate (R01227, EC 3.1.3.5). Catalysed by 5'-nucleotidase / UDP-sugar diphosphatase: ushA.
2) Guanosine <=> Guanine. Guanosine + Orthophosphate <=> Guanine + alpha-D-Ribose 1-phosphate (R02147, EC 2.4.2.1). Catalysed by purine-nucleoside phosphorylase: deoD; purine-nucleoside/S-methyl-5'-thioadenosine phosphorylase / adenosine deaminase: pgeF; purine/pyrimidine-nucleoside phosphorylase: ppnP.
3) Guanine => Xanthine. Reaction R01676.
4) Xanthine => Urate. Reaction R02103 or R02107.

[Further reactions]
AMP => Adenine. AMP + H2O <=> Adenine + D-Ribose 5-phosphate (R00182, EC 3.2.2.4). Catalysed by pyrimidine/purine-5'-nucleotide nucleosidase: ppnN (RHO12_08245).
Adenine <=> AMP. AMP + Diphosphate <=> Adenine + 5-Phospho-alpha-D-ribose 1-diphosphate (R00190, EC 2.4.2.7). Catalysed by adenine phosphoribosyltransferase: apt (RHO12_02080).
dGTP => Deoxyguanosine. dGTP + H2O <=> Deoxyguanosine + Triphosphate (R01856, EC 3.1.5.1). Catalysed by dGTPase: dgt (RHO12_05205).
dGMP => Deoxyguanosine. dGMP + H2O <=> Deoxyguanosine + Orthophosphate (R01968, EC 3.1.3.5, 3.1.3.89). Catalysed by 5'-deoxynucleotidase: yfbR (RHO12_06295); 5'-nucleotidase / UDP-sugar diphosphatase: ushA.
Deoxyguanosine <=> Guanine. Deoxyguanosine + Orthophosphate <=> Guanine + 2-Deoxy-D-ribose 1-phosphate (R01969, EC 2.4.2.1). Catalysed by purine-nucleoside phosphorylase: deoD.
Guanine => GMP. GMP + Diphosphate <=> Guanine + 5-Phospho-alpha-D-ribose 1-diphosphate (R01229, EC 2.4.2.22). Catalysed by xanthine phosphoribosyltransferase: gpt (RHO12_03435).
dGMP <=> dGDP. ATP + dGMP <=> ADP + dGDP (R02090, EC 2.7.4.8). Catalysed by guanylate kinase: gmk.
CMP => Cytosine. CMP + H2O <=> Cytosine + D-Ribose 5-phosphate (R00510, EC 3.2.2.10). Catalysed by pyrimidine/purine-5'-nucleotide nucleosidase: ppnN.
Uracil => UMP. UMP + Diphosphate <=> Uracil + 5-Phospho-alpha-D-ribose 1-diphosphate (R00966, EC 2.4.2.9). Catalysed by uracil phosphoribosyltransferase: upp (RHO12_08575).
UMP => Uridine. UMP + H2O <=> Uridine + Orthophosphate (R00963, EC 3.1.3.5). Catalysed by 5'-nucleotidase / UDP-sugar diphosphatase: ushA.
UMP => Uracil. UMP + H2O <=> Uracil + D-Ribose 5-phosphate (R12955, EC 3.2.2.10). Catalysed by pyrimidine/purine-5'-nucleotide nucleosidase: ppnN.
Uridine <=> Uracil. Uridine + Orthophosphate <=> Uracil + alpha-D-Ribose 1-phosphate (R01876, EC 2.4.2.2). Catalysed by pyrimidine-nucleoside phosphorylase: RHO12_00625; purine/pyrimidine-nucleoside phosphorylase: ppnP.
CMP => Cytidine. CMP + H2O <=> Cytidine + Orthophosphate (R00511, EC 3.1.3.5). Catalysed by 5'-nucleotidase / UDP-sugar diphosphatase: ushA.
CMP <=> CDP. ATP + CMP <=> ADP + CDP (R00512, EC 2.7.4.25). Catalysed by CMP/dCMP kinase: cmk (RHO12_04650).
Cytidine <=> Cytosine. Cytidine + Orthophosphate <=> Cytosine + alpha-D-Ribose 1-phosphate (R02296, EC 2.4.2.2). Catalysed by pyrimidine-nucleoside phosphorylase: RHO12_00625; purine/pyrimidine-nucleoside phosphorylase: ppnP.
dUMP => dUDP. ATP + dUMP <=> ADP + dUDP (R02098, EC 2.7.4.9). Catalysed by dTMP kinase: tmk.
dUMP => Deoxyuridine. dUMP + H2O <=> Deoxyuridine + Orthophosphate (R02102, EC 3.1.3.5, 3.1.3.89). Catalysed by 5'-deoxynucleotidase: yfbR; 5'-nucleotidase / UDP-sugar diphosphatase: ushA.
dCMP => Deoxycytidine. dCMP + H2O <=> Deoxycytidine + Orthophosphate (R01664, EC 3.1.3.5, 3.1.3.89). Catalysed by 5'-deoxynucleotidase: yfbR; 5'-nucleotidase / UDP-sugar diphosphatase: ushA.
dCMP <=> dCDP. ATP + dCMP <=> ADP + dCDP (R01665, EC 2.7.4.25). Catalysed by CMP/dCMP kinase: cmk.
dCTP => dUTP. dCTP + H2O <=> dUTP + Ammonia (R02325, EC 3.5.4.13). Catalysed by dCTP deaminase: dcd (RHO12_10860).
dTMP => Thymidine. dTMP + H2O <=> Thymidine + Orthophosphate (R01569, EC 3.1.3.5, 3.1.3.89). Catalysed by 5'-deoxynucleotidase: yfbR; 5'-nucleotidase / UDP-sugar diphosphatase: ushA.
dTMP => Thymine. dTMP + H2O <=> Thymine + 2-Deoxy-D-ribose 1-phosphate (R12956, EC 3.2.2.10). Catalysed by pyrimidine/purine-5'-nucleotide nucleosidase: ppnN.
Thymidine <=> Thymine. Thymidine + Orthophosphate <=> Thymine + 2-Deoxy-D-ribose 1-phosphate (R01570, EC 2.4.2.2). Catalysed by pyrimidine-nucleoside phosphorylase: RHO12_00625; purine/pyrimidine-nucleoside phosphorylase: ppnP.
dTTP => dTMP. dTTP + H2O <=> dTMP + Diphosphate (R11323, EC 3.6.1.9). Catalysed by nucleoside triphosphate diphosphatase: mazG (RHO12_04965).
Adenosine <=> Adenine. Adenosine + Orthophosphate <=> Adenine + alpha-D-Ribose 1-phosphate (R01561, EC 2.4.2.1). Catalysed by purine-nucleoside phosphorylase: deoD; purine-nucleoside/S-methyl-5'-thioadenosine phosphorylase / adenosine deaminase: pgeF; purine/pyrimidine-nucleoside phosphorylase: ppnP.
Xanthine => Xanthosine 5'-phosphate. Xanthosine 5'-phosphate + Diphosphate <=> Xanthine + 5-Phospho-alpha-D-ribose 1-diphosphate (R02142, EC 2.4.2.22). Catalysed by xanthine phosphoribosyltransferase: gpt.
Xanthosine 5'-phosphate => Xanthosine. Xanthosine 5'-phosphate + H2O <=> Xanthosine + Orthophosphate (R02719, EC 3.1.3.5). Catalysed by 5'-nucleotidase / UDP-sugar diphosphatase: ushA.
Xanthosine <=> Xanthine. Xanthosine + Orthophosphate <=> Xanthine + alpha-D-Ribose 1-phosphate (R02297, EC 2.4.2.1). Catalysed by purine-nucleoside phosphorylase: deoD; purine/pyrimidine-nucleoside phosphorylase: ppnP.
ATP => AMP. ATP + H2O <=> AMP + Diphosphate (R00087, EC 3.6.1.9). Catalysed by nucleoside triphosphate diphosphatase: mazG.
ATP => dATP. ATP + Formate <=> dATP + CO2 + H2O (R11634, EC 1.1.98.6). Catalysed by ribonucleoside-triphosphate reductase (formate): nrdD (RHO12_11035).
GTP => GMP. GTP + H2O <=> GMP + Diphosphate (R00426, EC 3.6.1.9). Catalysed by nucleoside triphosphate diphosphatase: mazG.
GTP => dGTP. GTP + Formate <=> dGTP + CO2 + H2O (R11633, EC 1.1.98.6). Catalysed by ribonucleoside-triphosphate reductase (formate): nrdD.
UTP => UMP. UTP + H2O <=> UMP + Diphosphate (R00662, EC 3.6.1.9). Catalysed by nucleoside triphosphate diphosphatase: mazG.
UTP => dUTP. UTP + Formate <=> dUTP + CO2 + H2O (R11635, EC 1.1.98.6). Catalysed by ribonucleoside-triphosphate reductase (formate): nrdD.
CTP => CMP. CTP + H2O <=> CMP + Diphosphate (R00515, EC 3.6.1.9). Catalysed by nucleoside triphosphate diphosphatase: mazG.
CTP => dCTP. CTP + Formate <=> dCTP + CO2 + H2O (R11636, EC 1.1.98.6). Catalysed by ribonucleoside-triphosphate reductase (formate): nrdD.
dIDP <=> dITP. ATP + dIDP <=> ADP + dITP (R03530, EC 2.7.4.6). Catalysed by nucleoside-diphosphate kinase: ndk.
2'-Deoxyinosine 5'-phosphate => Deoxyinosine. 2'-Deoxyinosine 5'-phosphate + H2O <=> Deoxyinosine + Orthophosphate (R12958, EC 3.1.3.5, 3.1.3.89). Catalysed by 5'-deoxynucleotidase: yfbR; 5'-nucleotidase / UDP-sugar diphosphatase: ushA.
Deoxyinosine <=> Hypoxanthine. Deoxyinosine + Orthophosphate <=> Hypoxanthine + 2-Deoxy-D-ribose 1-phosphate (R02748, EC 2.4.2.1). Catalysed by purine-nucleoside phosphorylase: deoD.
IDP <=> ITP. ATP + IDP <=> ADP + ITP (R00722, EC 2.7.4.6). Catalysed by nucleoside-diphosphate kinase: ndk.
dAMP <=> dADP. ATP + dAMP <=> ADP + dADP (R01547, EC 2.7.4.3). Catalysed by adenylate kinase: adk.
dAMP => Deoxyadenosine. dAMP + H2O <=> Deoxyadenosine + Orthophosphate (R02088, EC 3.1.3.5, 3.1.3.89). Catalysed by 5'-deoxynucleotidase: yfbR; 5'-nucleotidase / UDP-sugar diphosphatase: ushA.
Deoxyadenosine <=> Adenine. Deoxyadenosine + Orthophosphate <=> Adenine + 2-Deoxy-D-ribose 1-phosphate (R02557, EC 2.4.2.1). Catalysed by purine-nucleoside phosphorylase: deoD.

[Modules complete in this genome]
Adenine ribonucleotide biosynthesis, IMP => ADP,ATP (M00049)
Guanine ribonucleotide biosynthesis, IMP => GDP,GTP (M00050)
Deoxyribonucleotide biosynthesis, ADP/GDP/CDP/UDP => dATP/dGTP/dCTP/dUTP (M00053)
Pyrimidine deoxyribonucleotide biosynthesis, UDP => dTTP (M00938)
